# Benzoate degradation - Micrococcus sp. HOU01
KEGG pathway micu00362
Organism: Micrococcus sp. HOU01 (Prokaryotes > Bacteria > Actinomycetota > Micrococcus)
Projected from a reference pathway through KEGG orthologs, so not all of it need apply to this organism.
Only part of this genome's gene assignments is listed here.
Class: Metabolism > Xenobiotics biodegradation and metabolism

Reactions
Glutaryl-CoA => Crotonoyl-CoA. Glutaryl-CoA + Electron-transferring flavoprotein <=> Crotonoyl-CoA + Reduced electron-transferring flavoprotein + CO2 (R02488, EC 1.3.8.6). Catalysed by glutaryl-CoA dehydrogenase: SOY78_02795, SOY78_11130.
Crotonoyl-CoA => (S)-3-Hydroxybutanoyl-CoA. (S)-3-Hydroxybutanoyl-CoA <=> Crotonoyl-CoA + H2O (R03026, EC 4.2.1.17). Catalysed by enoyl-CoA hydratase: SOY78_11245.
Acetoacetyl-CoA => Acetyl-CoA. 2 Acetyl-CoA <=> CoA + Acetoacetyl-CoA (R00238, EC 2.3.1.9). Catalysed by acetyl-CoA C-acetyltransferase: SOY78_06695.
